filtered-Reactions.tbl (DriesClose/Validation-PaRMMoSaHN): ammonia assimilation cycle II
Organism: an organism or community that the file does not name
3 reactions and 1 gene.

1. L-Glutamate:ammonia ligase (ADP-forming), EC 6.3.1.2
   NH3 + ATP + L-Glutamate => H+ + ADP + Phosphate + L-Glutamine  (cytosol)
   Genes: NOEMGP_00135

2. glutamine synthetase, putative, EC 6.3.1.2
   NH3 + ATP + Undecaprenyl-diphospho-N-acetylmuramoyl-(N-acetylglucosamine)-L-alanyl-D-glutamyl-L-lysyl-D-alanyl-D-alanine => H+ + ADP + Phosphate + Undecaprenyl-diphospho-N-acetylmuramoyl-(N-acetylglucosamine)-L-alanyl-D-glutaminyl-L-lysyl-D-alanyl-D-alanine  (cytosol)
   Genes: NOEMGP_00135

3. glutamine synthetase, putative, EC 6.3.1.2
   NH3 + ATP + Undecaprenyl-diphospho-N-acetylmuramoyl--N-acetylglucosamine-L-ala-D-glu-meso-2-6-diaminopimeloyl-D-ala-D-ala => H+ + ADP + Phosphate + Undecaprenyl-diphospho-N-acetylmuramoyl-(N-acetylglucosamine)-L-alanyl-D-glutaminyl-meso-2,6-diaminopimeloyl-D-alanyl-D-alanine  (cytosol)
   Genes: NOEMGP_00135